Nucleotide salvage pathway in Streptococcus oralis SK10
Subsystem of AGORA2 Streptococcus oralis SK10, a genome-scale metabolic model of Streptococcus oralis SK10, version 2.01. It holds 4 reactions and 7 genes.

- Adenine + 5-Phospho-alpha-D-ribose 1-diphosphate => AMP + Diphosphate in the cytosol. Adenine Phosphoribosyltransferase (EC 2.4.2.7, 2.4.2.8), encoded by WP_001049316.1 or HMPREF1113_RS03010. Rhea 16612; KEGG R00190; MetaNetX MNXR95482.
- Guanine + 5-Phospho-alpha-D-ribose 1-diphosphate => GMP + Diphosphate in the cytosol. Guanine Phosphoribosyltransferase (EC 2.4.2.22, 2.4.2.7, 2.4.2.8), encoded by HMPREF1113_RS04700. Rhea 25427; KEGG R01229; MetaNetX MNXR100409.
- Hypoxanthine + 5-Phospho-alpha-D-ribose 1-diphosphate => IMP + Diphosphate in the cytosol. Hypoxanthine Phosphoribosyltransferase (Hypoxanthine) (EC 2.4.2.8), encoded by HMPREF1113_RS04700. Rhea 17976; KEGG R01132; MetaNetX MNXR100752.
- 5-Phospho-alpha-D-ribose 1-diphosphate + uracil => Diphosphate + UMP in the cytosol. uracil phosphoribosyltransferase (EC 2.4.2.9), encoded by HMPREF1113_RS08695 and (HMPREF1113_RS11725 or HMPREF1113_RS08695 or WP_000515974.1 or WP_001167195.1). KEGG R00966; MetaNetX MNXR105142.

Genes: WP_001049316.1, HMPREF1113_RS03010, HMPREF1113_RS04700, HMPREF1113_RS08695, HMPREF1113_RS11725, WP_000515974.1, WP_001167195.1